Histidine metabolism in Achromobacter xylosoxidans
Subsystem of Achromobacter xylosoxidans G1413 (cristalzucsd/Achromobacter_xylosoxidans), a genome-scale metabolic model of Achromobacter xylosoxidans. It holds 14 reactions and 18 genes.
The model file names no subsystems; reactions are grouped by the subsystem or pathway that their identifiers have in BiGG, VMH, KEGG or MetaCyc, so a group may be only a fragment of its pathway.

1. Phosphoribosylpyrophosphate synthetase (PRPPS), EC 2.7.6.1
   Alpha-D-Ribose 5-phosphate + ATP <=> H+ + 5-Phospho-alpha-D-ribose 1-diphosphate + AMP  (cytoplasm)
   Genes: fig|222.441.peg.1865
   MetaNetX MNXR103215

2. ATP phosphoribosyltransferase (ATPPRT), EC 2.4.2.17
   ATP + 5-Phospho-alpha-D-ribose 1-diphosphate => 1-(5-Phosphoribosyl)-ATP + Diphosphate  (cytoplasm)
   Genes: fig|222.441.peg.738 and fig|222.441.peg.2643
   Rhea 18476, 18475; KEGG R01071; MetaNetX MNXR96132

3. Phosphoribosyl-ATP pyrophosphatase (PRATPP), EC 3.6.1.31
   1-(5-Phosphoribosyl)-ATP + H2O => 1-(5-Phosphoribosyl)-AMP + H+ + Diphosphate  (cytoplasm)
   Genes: fig|222.441.peg.746
   Rhea 22829, 22828; KEGG R04035; MetaNetX MNXR103155

4. Phosphoribosyl-AMP cyclohydrolase (PRAMPC), EC 3.5.4.19
   1-(5-Phosphoribosyl)-AMP + H2O => 1-(5-Phosphoribosyl)-5-[(5-phosphoribosylamino)methylideneamino]imidazole-4-carboxamide  (cytoplasm)
   Genes: fig|222.441.peg.745
   Rhea 20049, 20050; KEGG R04037; MetaNetX MNXR103154

5. 1-(5-phosphoribosyl)-5-[(5-phosphoribosylamino)methylideneamino)imidazole-4-carboxamide isomerase (PRMICI), EC 5.3.1.16
   1-(5-Phosphoribosyl)-5-[(5-phosphoribosylamino)methylideneamino]imidazole-4-carboxamide <=> 5-[(5-phospho-1-deoxyribulos-1-ylamino)methylideneamino]-1-(5-phosphoribosyl)imidazole-4-carboxamide  (cytoplasm)
   Genes: fig|222.441.peg.743
   Rhea 15471, 15472; KEGG R04640; MetaNetX MNXR103169

6. Imidazole-glycerol-3-phosphate synthase (IG3PS), EC 4.1.3.-, 2.4.2.-
   L-Glutamine + 5-[(5-phospho-1-deoxyribulos-1-ylamino)methylideneamino]-1-(5-phosphoribosyl)imidazole-4-carboxamide => H+ + 5-Amino-1-(5-Phospho-D-ribosyl)imidazole-4-carboxamide + D-erythro-1-(Imidazol-4-yl)glycerol 3-phosphate + L-Glutamate  (cytoplasm)
   Genes: fig|222.441.peg.742 and fig|222.441.peg.744
   Rhea 24796, 24794; KEGG R04558; MetaNetX MNXR100811

7. Imidazoleglycerol-phosphate dehydratase (IGPDH), EC 4.2.1.19
   D-erythro-1-(Imidazol-4-yl)glycerol 3-phosphate => 3-(Imidazol-4-yl)-2-oxopropyl phosphate + H2O  (cytoplasm)
   Genes: fig|222.441.peg.741
   Rhea 11041, 11043; KEGG R03457; MetaNetX MNXR100813

8. Histidinol-phosphate transaminase (HSTPT), EC 2.6.1.9
   L-Glutamate + 3-(Imidazol-4-yl)-2-oxopropyl phosphate => 2-Oxoglutarate + L-Histidinol phosphate  (cytoplasm)
   Genes: fig|222.441.peg.740 or fig|222.441.peg.2637
   Rhea 23747, 23745; KEGG R03243; MetaNetX MNXR95852

9. Histidinol-phosphatase (HISTP), EC 3.1.3.15
   L-Histidinol phosphate + H2O => Phosphate + L-Histidinol  (cytoplasm)
   Genes: fig|222.441.peg.6815 or fig|222.441.peg.1024
   Rhea 14466, 14467; KEGG R03013; MetaNetX MNXR100642

10. Histidinol dehydrogenase (HISTD), EC 1.1.1.23
   2 NAD+ + H2O + L-Histidinol => 3 H+ + L-Histidine + 2 NADH  (cytoplasm)
   Genes: fig|222.441.peg.739
   Rhea 20641, 20642; KEGG R01158; MetaNetX MNXR100587

11. Histidase r (HISDr), EC 4.3.1.3
   L-Histidine => Ammonium + Urocanate  (cytoplasm)
   Genes: fig|222.441.peg.632

12. Urocanase (URCN), EC 4.2.1.49
   H2O + Urocanate => 4-Imidazolone-5-propanoate  (cytoplasm)
   Genes: fig|222.441.peg.636

13. 4 Imidazolone 5 propanoate propionase (4IZ5PPH)
   H2O + 4-Imidazolone-5-propanoate => N-Formimino-L-glutamate  (cytoplasm)
   Genes: fig|222.441.peg.629

14. N Formimino L glutamate formiminohydrolase (NFLGLNH)
   H2O + N-Formimino-L-glutamate => L-Glutamate + Formamide  (cytoplasm)
   Genes: fig|222.441.peg.3363